1,6-Anhydro-N-acetylmuramic Acid Recycling (SMP0680356)

Organism: Campylobacter rectus
Category: Metabolite Pathway / Metabolic
Propagated by homology from SMP0002076

Summary:
Most bacteria, including Escherichia coli, are composed of murein which protects and stabilizes the cell wall. Over half of the murein is broken down by Escherichia coli and recycled for the next generation. The main muropeptide is GlcNAc-anhydro-N-acetylmuramic acid (anhMurNAc)-l-Ala-γ-d-Glu-meso-Dap-d-Ala which enters the cytoplasm by AmpG protein. The peptide is then released from the muropeptide. 1,6-Anhydro-N-acetylmuramic acid (anhMurNAc) is recycled by its conversion to N-acetylglucosamine-phosphate (GlcNAc-P). The sugar is phosphorylated by anhydro-N-acetylmuramic acid kinase (AnmK) to produce MurNAc-P. Etherase cleaves MurNAc-P to produce N-acetyl-D-glucosamine 6-phosphate. The product can undergo further degradation or be recycled into peptidoglycan monomers. The pathway's final product is a peptidoglycan biosynthesis precursor, UDP-N-acetyl-α-D-muramate. The enzyme muropeptide ligase (mpl), attaches the recovered Ala-Glu-DAP tripeptide to the precursor UDP-N-acetyl-α-D-muramate to return to the peptide to the peptidoglycan biosynthetic pathway to synthesize the cell wall.